Mannose type O-glycan biosynthesis - Amycolatopsis sp. BJA-103
KEGG pathway amyb00515
Organism: Amycolatopsis sp. BJA-103 (Prokaryotes > Bacteria > Actinomycetota > Amycolatopsis)
The steps and any description are KEGG's general ones. This genome's genes are matched to them by orthology.
Class: Metabolism > Glycan biosynthesis and metabolism

[Reactions]
Dolichyl phosphate D-mannose + [Protein]-L-serine => (Man)1 (Ser/Thr)1. Dolichyl phosphate D-mannose + [Protein]-L-serine <=> Dolichyl phosphate + G13027 (R07620, EC 2.4.1.109). Catalysed by dolichyl-phosphate-mannose-protein mannosyltransferase: BKN51_28475.
